rosmarinic acid biosynthesis I in an organism or community that the file does not name
Subsystem of metacyc_16_0_correct_with_REVERSE (sthiele/pyasp), a genome-scale metabolic model of an organism or community that the file does not name. It holds 5 reactions.
The model file names no subsystems; reactions are grouped by the subsystem or pathway that their identifiers have in BiGG, VMH, KEGG or MetaCyc, so a group may be only a fragment of its pathway.

1. (R)-3-(4-hydroxyphenyl)lactate acyltransferase (RXN-7626)
   (R+)-3-(4-hydroxyphenyl)lactate: C9H9O4 + 4-coumaroyl-CoA: C30H38N7O18P3S → 4-coumaroyl-4+-hydroxyphenyllactate: C18H15O6 + coenzyme A: C21H32N7O16P3S  (CCO-CYTOSOL)

2. RXN-7628
   H+: H + 4-coumaroyl-4+-hydroxyphenyllactate: C18H15O6 + NADPH: C21H26N7O17P3 + oxygen: O2 → caffeoyl-4+-hydroxyphenyllactate: C18H15O7 + NADP+: C21H25N7O17P3 + H2O: H2O  (CCO-CYTOSOL)

3. RXN-7629
   H+: H + caffeoyl-4+-hydroxyphenyllactate: C18H15O7 + NADPH: C21H26N7O17P3 + oxygen: O2 → rosmarinic acid: C18H15O8 + NADP+: C21H25N7O17P3 + H2O: H2O  (CCO-CYTOSOL)

4. RXN-7630
   H+: H + 4-coumaroyl-4+-hydroxyphenyllactate: C18H15O6 + NADPH: C21H26N7O17P3 + oxygen: O2 → 4-coumaroyl-3+,4+-dihydroxyphenyllactate: C18H15O7 + NADP+: C21H25N7O17P3 + H2O: H2O  (CCO-CYTOSOL)

5. RXN-7631
   H+: H + 4-coumaroyl-3+,4+-dihydroxyphenyllactate: C18H15O7 + NADPH: C21H26N7O17P3 + oxygen: O2 → rosmarinic acid: C18H15O8 + NADP+: C21H25N7O17P3 + H2O: H2O  (CCO-CYTOSOL)